One subsystem of NbombycisCQ1 (maureencarey/paradigm), a genome-scale metabolic model of an organism or community that the file does not name: 12 reactions and 2 genes.
The model file names no subsystems; reactions are grouped by the subsystem or pathway that their identifiers have in BiGG, VMH, KEGG or MetaCyc, so a group may be only a fragment of its pathway.

1. Fatty acid biosynthesis (n-C16:0)
   Acetoacetyl-ACP + 20 H+ + 6 Malonyl-[acyl-carrier protein] + 14 NADPH -> 6 Acyl carrier protein + 6 CO2 + 7 H2O + 14 NADP+ + Palmitoyl-ACP (n-C16:0ACP)  (cytosol)
   Genes: NBO_4g0009-t26_1-p1

2. Acetyl-CoA acyltransferase (hexadecanoyl-CoA), (r)
   3-Oxooctadecanoyl-CoA + CoA -> Acetyl-CoA + Palmitoyl-CoA (n-C16:0CoA)  (cytosol)
   Genes: NBO_511g0002-t26_1-p1

3. Acetyl-CoA C-acyltransferase (butanoyl-CoA) (r), EC 2.3.1.16, 2.3.1.9
   Acetyl-CoA + Butanoyl-CoA -> 3-Oxohexanoyl-CoA + CoA  (cytosol)
   Genes: NBO_511g0002-t26_1-p1

4. Acetyl-CoA C-acyltransferase (hexanoyl-CoA) (r), EC 2.3.1.9
   Acetyl-CoA + Hexanoyl-CoA (n-C6:0CoA) -> 3-Oxooctanoyl-CoA + CoA  (cytosol)
   Genes: NBO_511g0002-t26_1-p1

5. Acetyl-CoA C-acyltransferase (3-oxovaleryl-CoA)
   Acetyl-CoA + Propanoyl-CoA -> 3-Ocopentanoyl-CoA + CoA  (cytosol)
   Genes: NBO_511g0002-t26_1-p1

6. Acetyl-CoA C-acetyltransferase, EC 2.3.1.9
   2 Acetyl-CoA -> Acetoacetyl-CoA + CoA  (cytosol)
   Genes: NBO_511g0002-t26_1-p1

7. Acetyl-CoA C-acyltransferase (octanoyl-CoA) (r), EC 2.3.1.16, 2.3.1.9
   Acetyl-CoA + Octanoyl-CoA (n-C8:0CoA) -> 3-Oxodecanoyl-CoA + CoA  (cytosol)
   Genes: NBO_511g0002-t26_1-p1

8. Acetyl-CoA C-acyltransferase (decanoyl-CoA) (r), EC 2.3.1.9
   Acetyl-CoA + Decanoyl-CoA (n-C10:0CoA) -> 3-Oxododecanoyl-CoA + CoA  (cytosol)
   Genes: NBO_511g0002-t26_1-p1

9. Acetyl-CoA C-acyltransferase (dodecanoyl-CoA) (r), EC 2.3.1.16, 2.3.1.9
   Acetyl-CoA + Dodecanoyl-CoA (n-C12:0CoA) -> 3-Oxotetradecanoyl-CoA + CoA  (cytosol)
   Genes: NBO_511g0002-t26_1-p1

10. Acetyl-CoA C-acyltransferase (tetradecanoyl-CoA) (r), EC 2.3.1.16, 2.3.1.155, 2.3.1.9
   Acetyl-CoA + Tetradecanoyl-CoA (n-C14:0CoA) -> 3-Oxohexadecanoyl-CoA + CoA  (cytosol)
   Genes: NBO_511g0002-t26_1-p1

11. Fatty acid biosynthesis (n-C18:1)
   Acetoacetyl-ACP + 22 H+ + 7 Malonyl-[acyl-carrier protein] + 15 NADPH -> 7 Acyl carrier protein + 7 CO2 + 8 H2O + 15 NADP+ + Cis-octadec-11-enoyl-[acyl-carrier protein] (n-C18:1)  (cytosol)
   Genes: NBO_4g0009-t26_1-p1

12. Fatty acid biosynthesis (n-C14:0)
   Acetoacetyl-ACP + 17 H+ + 5 Malonyl-[acyl-carrier protein] + 12 NADPH -> 5 Acyl carrier protein + 5 CO2 + 6 H2O + Myristoyl-ACP (n-C14:0ACP) + 12 NADP+  (cytosol)
   Genes: NBO_4g0009-t26_1-p1

Genes: NBO_511g0002-t26_1-p1, NBO_4g0009-t26_1-p1

Subsystem: Membrane Lipid Metabolism